One subsystem of P3_G12 (Mvgnu/glyclact), a genome-scale metabolic model of an organism or community that the file does not name: 8 reactions and 12 genes.
The model file names no subsystems; reactions are grouped by the subsystem or pathway that their identifiers have in BiGG, VMH, KEGG or MetaCyc, so a group may be only a fragment of its pathway.

reaction | equation | compartment | EC | gene rule | PMID
Acyl-CoA dehydrogenase (butanoyl-CoA) | Crotonoyl-CoA + H+ + Nicotinamide adenine dinucleotide - reduced → Butanoyl-CoA + Nicotinamide adenine dinucleotide | cytosol | 1.3.1.44, 1.3.1.9, 1.3.99.2 | LHLLFIHP_03011 or LHLLFIHP_03131 or LHLLFIHP_03188 or LHLLFIHP_03298 | -
Acyl-CoA dehydrogenase (hexanoyl-CoA) | H+ + Trans-Hex-2-enoyl-CoA + Nicotinamide adenine dinucleotide - reduced ⇌ Hexanoyl-CoA (n-C6:0CoA) + Nicotinamide adenine dinucleotide | cytosol | 1.3.1.44 | LHLLFIHP_03131 or LHLLFIHP_03188 | -
Acyl-CoA dehydrogenase (octanoyl-CoA) | Nicotinamide adenine dinucleotide + Octanoyl-CoA (n-C8:0CoA) ⇌ H+ + Nicotinamide adenine dinucleotide - reduced + Trans-Oct-2-enoyl-CoA | cytosol | 1.3.99.3 | LHLLFIHP_03131 or LHLLFIHP_03188 | -
Fatty acid  CoA ligase  tetradecanoate | ATP + Coenzyme A + Tetradecanoate (n-C14:0) → AMP + Diphosphate + Tetradecanoyl-CoA (n-C14:0CoA) | cytosol | - | LHLLFIHP_02252 or LHLLFIHP_02445 or LHLLFIHP_02446 or LHLLFIHP_02913 or LHLLFIHP_03111 or LHLLFIHP_03300 | -
Acyl-CoA dehydrogenase (tetradecanoyl-CoA) | Nicotinamide adenine dinucleotide + Tetradecanoyl-CoA (n-C14:0CoA) ⇌ H+ + Nicotinamide adenine dinucleotide - reduced + Trans-Tetradec-2-enoyl-CoA | cytosol | 1.3.99.3 | LHLLFIHP_03131 or LHLLFIHP_03188 | -
3 hydroxyacyl CoA dehydratase  3 hydroxybutanoyl CoA | (S)-3-Hydroxybutanoyl-CoA ⇌ (R)-3-Hydroxybutyryl-CoA | cytosol | - | - | -
R hydroxy acyl CoA thioesterase  C40 | (R)-3-Hydroxybutyryl-CoA + H2O → (R)-3-Hydroxybutanoate + Coenzyme A + H+ | cytosol | - | LHLLFIHP_01276 | -
HBCH | (S)-3-Hydroxybutanoyl-CoA + 4 H+ → Crotonyl-CoA + H2O | cytosol | - | LHLLFIHP_03240 | -

Genes: LHLLFIHP_03011, LHLLFIHP_03131, LHLLFIHP_03188, LHLLFIHP_03298, LHLLFIHP_02252, LHLLFIHP_02445, LHLLFIHP_02446, LHLLFIHP_02913, LHLLFIHP_03111, LHLLFIHP_03300, LHLLFIHP_03240, LHLLFIHP_01276

Subsystem: Fatty Acid Degradation